One subsystem of lane122s000541_shovill (franciscozorrilla/soil_auxo), a genome-scale metabolic model of an organism or community that the file does not name: 9 reactions and 9 genes.
The model file names no subsystems; reactions are grouped by the subsystem or pathway that their identifiers have in BiGG, VMH, KEGG or MetaCyc, so a group may be only a fragment of its pathway.

1. Acetate kinase, EC 2.7.2.1, 2.7.2.15
   Acetate + ATP <-> Acetyl phosphate + ADP  (cytosol)
   Genes: contig00001_968
   Rhea 11352, 11353; KEGG R00315; MetaNetX MNXR95269

2. Phosphotransacetylase, EC 2.3.1.8
   Acetyl-CoA + Phosphate <-> Acetyl phosphate + CoA  (cytosol)
   Genes: contig00009_53
   Rhea 19521, 19522; KEGG R00230; MetaNetX MNXR103319

3. Acetyl-CoA synthetase, EC 6.2.1.1
   Acetate + ATP + CoA -> Acetyl-CoA + AMP + Diphosphate  (cytosol)
   Genes: contig00001_993 or contig00002_100
   Rhea 23176, 23177; KEGG R00235; MetaNetX MNXR95413

4. Acetaldehyde dehydrogenase (acetylating), EC 1.2.1.10
   Acetaldehyde + CoA + NAD+ <-> Acetyl-CoA + H+ + NADH  (cytosol)
   Genes: contig00001_9
   Rhea 23288, 23289; KEGG R00228; MetaNetX MNXR95210

5. Alcohol dehydrogenase (ethanol), EC 1.1.1.1, 1.1.1.71
   Ethanol + NAD+ <-> Acetaldehyde + H+ + NADH  (cytosol)
   Genes: contig00006_161
   Rhea 25290, 25291; KEGG R00754; MetaNetX MNXR95725

6. D-lactate dehydrogenase, EC 1.1.1.28
   D-Lactate + NAD+ <-> H+ + NADH + Pyruvate  (cytosol)
   Rhea 16369, 16370; KEGG R00704; MetaNetX MNXR101037

7. Pyruvate formate lyase, EC 2.3.1.54
   CoA + Pyruvate -> Acetyl-CoA + Formate  (cytosol)
   Genes: contig00019_51
   Rhea 11844, 11845; KEGG R00212; MetaNetX MNXR102514

8. Pyruvate decarboxylase, EC 4.1.1.1
   H+ + Pyruvate -> Acetaldehyde + CO2  (cytosol)
   Genes: contig00002_179
   Rhea 45484, 45485; KEGG R00224; MetaNetX MNXR103379

9. Sodium transport out via ABC system, EC 3.6.3.15, 3.6.3.7
   ATP [cytosol] + H2O [cytosol] + Sodium [cytosol] -> ADP [cytosol] + H+ [cytosol] + Sodium [extracellular space] + Phosphate [cytosol]
   Genes: contig00019_72
   Rhea 14633, 14634; MetaNetX MNXR101802

Subsystem: Pyruvate metabolism